# Metabolic pathways - Brevundimonas intermedia (part 1 of 5)
KEGG pathway bir01100
Organism: Brevundimonas intermedia (Prokaryotes > Bacteria > Alphaproteobacteria > Brevundimonas)
Genes are placed on KEGG's reference pathway by orthology. The organism may not use every step.
Only part of this genome's gene assignments is listed here.
Class: Pathway map

[Fatty acid biosynthesis, elongation (module M00083, complete in this genome)]
Step 1: Acetyl-[acyl-carrier protein] + Malonyl-[acyl-carrier protein] <=> Acetoacetyl-[acp]. Acetyl-[acyl-carrier protein] + Malonyl-[acyl-carrier protein] <=> Acetoacetyl-[acp] + CO2 + Acyl-carrier protein (R04355, EC 2.3.1.179, 2.3.1.41). Catalysed by 3-oxoacyl-[acyl-carrier-protein] synthase I: fabB (ACETKC_00655); 3-oxoacyl-[acyl-carrier-protein] synthase II: fabF (ACETKC_08585).
Step 2: Acetoacetyl-[acp] <=> (3R)-3-Hydroxybutanoyl-[acyl-carrier protein]. (3R)-3-Hydroxybutanoyl-[acyl-carrier protein] + NADP+ <=> Acetoacetyl-[acp] + NADPH + H+ (R04533, EC 1.1.1.100). Catalysed by 3-oxoacyl-[acyl-carrier protein] reductase: ACETKC_16095.
Step 3: (3R)-3-Hydroxybutanoyl-[acyl-carrier protein] <=> But-2-enoyl-[acyl-carrier protein]. (3R)-3-Hydroxybutanoyl-[acyl-carrier protein] <=> But-2-enoyl-[acyl-carrier protein] + H2O (R04428, EC 4.2.1.59). Catalysed by 3-hydroxyacyl-[acyl-carrier protein] dehydratase / trans-2-decenoyl-[acyl-carrier protein] isomerase: fabA (ACETKC_00650); 3-hydroxyacyl-[acyl-carrier-protein] dehydratase: fabZ (ACETKC_09735).
Step 4: But-2-enoyl-[acyl-carrier protein] <=> Butyryl-[acp]. Reaction R04429 or R04430.
Step 5: Butyryl-[acp] + Malonyl-[acyl-carrier protein] <=> 3-Oxohexanoyl-[acp]. Butyryl-[acp] + Malonyl-[acyl-carrier protein] <=> 3-Oxohexanoyl-[acp] + CO2 + Acyl-carrier protein (R04952, EC 2.3.1.179, 2.3.1.41). Catalysed by 3-oxoacyl-[acyl-carrier-protein] synthase I: fabB; 3-oxoacyl-[acyl-carrier-protein] synthase II: fabF.
Step 6: 3-Oxohexanoyl-[acp] <=> (3R)-3-Hydroxyhexanoyl-[acyl-carrier protein]. (3R)-3-Hydroxyhexanoyl-[acyl-carrier protein] + NADP+ <=> 3-Oxohexanoyl-[acp] + NADPH + H+ (R04953, EC 1.1.1.100). Catalysed by 3-oxoacyl-[acyl-carrier protein] reductase: ACETKC_16095.
Step 7: (3R)-3-Hydroxyhexanoyl-[acyl-carrier protein] <=> trans-Hex-2-enoyl-[acp]. (3R)-3-Hydroxyhexanoyl-[acyl-carrier protein] <=> trans-Hex-2-enoyl-[acp] + H2O (R04954, EC 4.2.1.59). Catalysed by 3-hydroxyacyl-[acyl-carrier protein] dehydratase / trans-2-decenoyl-[acyl-carrier protein] isomerase: fabA; 3-hydroxyacyl-[acyl-carrier-protein] dehydratase: fabZ.
Step 8: trans-Hex-2-enoyl-[acp] <=> Hexanoyl-[acp]. Reaction R04955 or R04956.
Step 9: Hexanoyl-[acp] + Malonyl-[acyl-carrier protein] <=> 3-Oxooctanoyl-[acp]. Hexanoyl-[acp] + Malonyl-[acyl-carrier protein] <=> 3-Oxooctanoyl-[acp] + CO2 + Acyl-carrier protein (R04957, EC 2.3.1.179, 2.3.1.41). Catalysed by 3-oxoacyl-[acyl-carrier-protein] synthase I: fabB; 3-oxoacyl-[acyl-carrier-protein] synthase II: fabF.
Step 10: 3-Oxooctanoyl-[acp] <=> (3R)-3-Hydroxyoctanoyl-[acyl-carrier protein]. (3R)-3-Hydroxyoctanoyl-[acyl-carrier protein] + NADP+ <=> 3-Oxooctanoyl-[acp] + NADPH + H+ (R04536, EC 1.1.1.100). Catalysed by 3-oxoacyl-[acyl-carrier protein] reductase: ACETKC_16095.
Step 11: (3R)-3-Hydroxyoctanoyl-[acyl-carrier protein] <=> trans-Oct-2-enoyl-[acp]. (3R)-3-Hydroxyoctanoyl-[acyl-carrier protein] <=> trans-Oct-2-enoyl-[acp] + H2O (R04537, EC 4.2.1.59). Catalysed by 3-hydroxyacyl-[acyl-carrier protein] dehydratase / trans-2-decenoyl-[acyl-carrier protein] isomerase: fabA; 3-hydroxyacyl-[acyl-carrier-protein] dehydratase: fabZ.
Step 12: trans-Oct-2-enoyl-[acp] <=> Octanoyl-[acp]. Reaction R04958 or R04959.
Step 13: Octanoyl-[acp] + Malonyl-[acyl-carrier protein] <=> 3-Oxodecanoyl-[acp]. Octanoyl-[acp] + Malonyl-[acyl-carrier protein] <=> 3-Oxodecanoyl-[acp] + CO2 + Acyl-carrier protein (R04960, EC 2.3.1.179, 2.3.1.41). Catalysed by 3-oxoacyl-[acyl-carrier-protein] synthase I: fabB; 3-oxoacyl-[acyl-carrier-protein] synthase II: fabF.
Step 14: 3-Oxodecanoyl-[acp] <=> (3R)-3-Hydroxydecanoyl-[acyl-carrier protein]. (3R)-3-Hydroxydecanoyl-[acyl-carrier protein] + NADP+ <=> 3-Oxodecanoyl-[acp] + NADPH (R04534, EC 1.1.1.100). Catalysed by 3-oxoacyl-[acyl-carrier protein] reductase: ACETKC_16095.
Step 15: (3R)-3-Hydroxydecanoyl-[acyl-carrier protein] <=> trans-Dec-2-enoyl-[acp]. (3R)-3-Hydroxydecanoyl-[acyl-carrier protein] <=> trans-Dec-2-enoyl-[acp] + H2O (R04535, EC 4.2.1.59). Catalysed by 3-hydroxyacyl-[acyl-carrier protein] dehydratase / trans-2-decenoyl-[acyl-carrier protein] isomerase: fabA; 3-hydroxyacyl-[acyl-carrier-protein] dehydratase: fabZ.
Step 16: trans-Dec-2-enoyl-[acp] <=> Decanoyl-[acp]. Reaction R04961 or R04962.
Step 17: Decanoyl-[acp] + Malonyl-[acyl-carrier protein] <=> 3-Oxododecanoyl-[acp]. Decanoyl-[acp] + Malonyl-[acyl-carrier protein] <=> 3-Oxododecanoyl-[acp] + CO2 + Acyl-carrier protein (R04963, EC 2.3.1.179, 2.3.1.41). Catalysed by 3-oxoacyl-[acyl-carrier-protein] synthase I: fabB; 3-oxoacyl-[acyl-carrier-protein] synthase II: fabF.
Step 18: 3-Oxododecanoyl-[acp] <=> (3R)-3-Hydroxydodecanoyl-[acyl-carrier protein]. (3R)-3-Hydroxydodecanoyl-[acyl-carrier protein] + NADP+ <=> 3-Oxododecanoyl-[acp] + NADPH + H+ (R04964, EC 1.1.1.100). Catalysed by 3-oxoacyl-[acyl-carrier protein] reductase: ACETKC_16095.
Step 19: (3R)-3-Hydroxydodecanoyl-[acyl-carrier protein] <=> trans-Dodec-2-enoyl-[acp]. (3R)-3-Hydroxydodecanoyl-[acyl-carrier protein] <=> trans-Dodec-2-enoyl-[acp] + H2O (R04965, EC 4.2.1.59). Catalysed by 3-hydroxyacyl-[acyl-carrier protein] dehydratase / trans-2-decenoyl-[acyl-carrier protein] isomerase: fabA; 3-hydroxyacyl-[acyl-carrier-protein] dehydratase: fabZ.
Step 20: trans-Dodec-2-enoyl-[acp] <=> Dodecanoyl-[acyl-carrier protein]. Reaction R04724 or R04725.
Step 21: Dodecanoyl-[acyl-carrier protein] + Malonyl-[acyl-carrier protein] <=> 3-Oxotetradecanoyl-[acp]. Dodecanoyl-[acyl-carrier protein] + Malonyl-[acyl-carrier protein] <=> 3-Oxotetradecanoyl-[acp] + CO2 + Acyl-carrier protein (R04726, EC 2.3.1.179, 2.3.1.41). Catalysed by 3-oxoacyl-[acyl-carrier-protein] synthase I: fabB; 3-oxoacyl-[acyl-carrier-protein] synthase II: fabF.
Step 22: 3-Oxotetradecanoyl-[acp] <=> (3R)-3-Hydroxytetradecanoyl-[acyl-carrier protein]. (3R)-3-Hydroxytetradecanoyl-[acyl-carrier protein] + NADP+ <=> 3-Oxotetradecanoyl-[acp] + NADPH + H+ (R04566, EC 1.1.1.100). Catalysed by 3-oxoacyl-[acyl-carrier protein] reductase: ACETKC_16095.
Step 23: (3R)-3-Hydroxytetradecanoyl-[acyl-carrier protein] <=> trans-Tetradec-2-enoyl-[acp]. (3R)-3-Hydroxytetradecanoyl-[acyl-carrier protein] <=> trans-Tetradec-2-enoyl-[acp] + H2O (R04568, EC 4.2.1.59). Catalysed by 3-hydroxyacyl-[acyl-carrier protein] dehydratase / trans-2-decenoyl-[acyl-carrier protein] isomerase: fabA; 3-hydroxyacyl-[acyl-carrier-protein] dehydratase: fabZ.
Step 24: trans-Tetradec-2-enoyl-[acp] <=> Tetradecanoyl-[acp]. Reaction R04966 or R04967.
Step 25: Tetradecanoyl-[acp] + Malonyl-[acyl-carrier protein] <=> 3-Oxohexadecanoyl-[acp]. Tetradecanoyl-[acp] + Malonyl-[acyl-carrier protein] <=> 3-Oxohexadecanoyl-[acp] + CO2 + Acyl-carrier protein (R04968, EC 2.3.1.179, 2.3.1.41). Catalysed by 3-oxoacyl-[acyl-carrier-protein] synthase I: fabB; 3-oxoacyl-[acyl-carrier-protein] synthase II: fabF.
Step 26: 3-Oxohexadecanoyl-[acp] <=> (3R)-3-Hydroxypalmitoyl-[acyl-carrier protein]. (3R)-3-Hydroxypalmitoyl-[acyl-carrier protein] + NADP+ <=> 3-Oxohexadecanoyl-[acp] + NADPH + H+ (R04543, EC 1.1.1.100). Catalysed by 3-oxoacyl-[acyl-carrier protein] reductase: ACETKC_16095.
Step 27: (3R)-3-Hydroxypalmitoyl-[acyl-carrier protein] <=> trans-Hexadec-2-enoyl-[acp]. (3R)-3-Hydroxypalmitoyl-[acyl-carrier protein] <=> trans-Hexadec-2-enoyl-[acp] + H2O (R04544, EC 4.2.1.59). Catalysed by 3-hydroxyacyl-[acyl-carrier protein] dehydratase / trans-2-decenoyl-[acyl-carrier protein] isomerase: fabA; 3-hydroxyacyl-[acyl-carrier-protein] dehydratase: fabZ.
Step 28: trans-Hexadec-2-enoyl-[acp] <=> Hexadecanoyl-[acp]. Reaction R04969 or R04970.

[beta-Oxidation (module M00087, complete in this genome)]
Step 1: Palmitoyl-CoA <=> trans-Hexadec-2-enoyl-CoA. Palmitoyl-CoA + FAD <=> trans-Hexadec-2-enoyl-CoA + FADH2 (R01279, EC 1.3.8.7). Catalysed by acyl-CoA dehydrogenase: ACETKC_06890.
Step 2: trans-Hexadec-2-enoyl-CoA <=> (S)-3-Hydroxyhexadecanoyl-CoA. (S)-3-Hydroxyhexadecanoyl-CoA <=> trans-Hexadec-2-enoyl-CoA + H2O (R04738, EC 4.2.1.17). Catalysed by 3-hydroxyacyl-CoA dehydrogenase / enoyl-CoA hydratase / 3-hydroxybutyryl-CoA epimerase: ACETKC_15730.
Step 3: (S)-3-Hydroxyhexadecanoyl-CoA <=> 3-Oxopalmitoyl-CoA. (S)-3-Hydroxyhexadecanoyl-CoA + NAD+ <=> 3-Oxopalmitoyl-CoA + NADH + H+ (R04737, EC 1.1.1.35). Catalysed by 3-hydroxyacyl-CoA dehydrogenase / enoyl-CoA hydratase / 3-hydroxybutyryl-CoA epimerase: ACETKC_15730.
Step 4: 3-Oxopalmitoyl-CoA <=> Tetradecanoyl-CoA + Acetyl-CoA. Reaction R03991.
Step 5: Tetradecanoyl-CoA <=> trans-Tetradec-2-enoyl-CoA. Tetradecanoyl-CoA + FAD <=> trans-Tetradec-2-enoyl-CoA + FADH2 (R03990, EC 1.3.8.7). Catalysed by acyl-CoA dehydrogenase: ACETKC_06890.
Step 6: trans-Tetradec-2-enoyl-CoA <=> (S)-3-Hydroxytetradecanoyl-CoA. (S)-3-Hydroxytetradecanoyl-CoA <=> trans-Tetradec-2-enoyl-CoA + H2O (R04740, EC 4.2.1.17). Catalysed by 3-hydroxyacyl-CoA dehydrogenase / enoyl-CoA hydratase / 3-hydroxybutyryl-CoA epimerase: ACETKC_15730.
Step 7: (S)-3-Hydroxytetradecanoyl-CoA <=> 3-Oxotetradecanoyl-CoA. (S)-3-Hydroxytetradecanoyl-CoA + NAD+ <=> 3-Oxotetradecanoyl-CoA + NADH (R04739, EC 1.1.1.35). Catalysed by 3-hydroxyacyl-CoA dehydrogenase / enoyl-CoA hydratase / 3-hydroxybutyryl-CoA epimerase: ACETKC_15730.
Step 8: 3-Oxotetradecanoyl-CoA <=> Lauroyl-CoA + Acetyl-CoA. Reaction R03858.
Step 9: Lauroyl-CoA <=> 2-trans-Dodecenoyl-CoA. Lauroyl-CoA + FAD <=> 2-trans-Dodecenoyl-CoA + FADH2 (R03857, EC 1.3.8.7). Catalysed by acyl-CoA dehydrogenase: ACETKC_06890.
Step 10: 2-trans-Dodecenoyl-CoA <=> (S)-3-Hydroxydodecanoyl-CoA. (S)-3-Hydroxydodecanoyl-CoA <=> 2-trans-Dodecenoyl-CoA + H2O (R04170, EC 4.2.1.17). Catalysed by 3-hydroxyacyl-CoA dehydrogenase / enoyl-CoA hydratase / 3-hydroxybutyryl-CoA epimerase: ACETKC_15730.
Step 11: (S)-3-Hydroxydodecanoyl-CoA <=> 3-Oxododecanoyl-CoA. (S)-3-Hydroxydodecanoyl-CoA + NAD+ <=> 3-Oxododecanoyl-CoA + NADH + H+ (R04741, EC 1.1.1.35). Catalysed by 3-hydroxyacyl-CoA dehydrogenase / enoyl-CoA hydratase / 3-hydroxybutyryl-CoA epimerase: ACETKC_15730.
Step 12: 3-Oxododecanoyl-CoA <=> Decanoyl-CoA + Acetyl-CoA. Reaction R04742.
Step 13: Decanoyl-CoA <=> trans-Dec-2-enoyl-CoA. Decanoyl-CoA + FAD <=> trans-Dec-2-enoyl-CoA + FADH2 (R04754, EC 1.3.8.7). Catalysed by acyl-CoA dehydrogenase: ACETKC_06890.
Step 14: trans-Dec-2-enoyl-CoA <=> (S)-Hydroxydecanoyl-CoA. (S)-Hydroxydecanoyl-CoA <=> trans-Dec-2-enoyl-CoA + H2O (R04744, EC 4.2.1.17). Catalysed by 3-hydroxyacyl-CoA dehydrogenase / enoyl-CoA hydratase / 3-hydroxybutyryl-CoA epimerase: ACETKC_15730.
Step 15: (S)-Hydroxydecanoyl-CoA <=> 3-Oxodecanoyl-CoA. Reaction R04743.
Step 16: 3-Oxodecanoyl-CoA <=> Octanoyl-CoA + Acetyl-CoA. Reaction R03778.
Step 17: Octanoyl-CoA <=> trans-Oct-2-enoyl-CoA. Octanoyl-CoA + FAD <=> trans-Oct-2-enoyl-CoA + FADH2 (R03777, EC 1.3.8.7). Catalysed by acyl-CoA dehydrogenase: ACETKC_06890.
Step 18: trans-Oct-2-enoyl-CoA <=> (S)-3-Hydroxyoctanoyl-CoA. (S)-3-Hydroxyoctanoyl-CoA <=> trans-Oct-2-enoyl-CoA + H2O (R04746, EC 4.2.1.17). Catalysed by 3-hydroxyacyl-CoA dehydrogenase / enoyl-CoA hydratase / 3-hydroxybutyryl-CoA epimerase: ACETKC_15730.
Step 19: (S)-3-Hydroxyoctanoyl-CoA <=> 3-Oxooctanoyl-CoA. (S)-3-Hydroxyoctanoyl-CoA + NAD+ <=> 3-Oxooctanoyl-CoA + NADH + H+ (R04745, EC 1.1.1.35). Catalysed by 3-hydroxyacyl-CoA dehydrogenase / enoyl-CoA hydratase / 3-hydroxybutyryl-CoA epimerase: ACETKC_15730.
Step 20: 3-Oxooctanoyl-CoA <=> Hexanoyl-CoA + Acetyl-CoA. Reaction R04747.
Step 21: Hexanoyl-CoA <=> trans-Hex-2-enoyl-CoA. Hexanoyl-CoA + FAD <=> trans-Hex-2-enoyl-CoA + FADH2 (R04751, EC 1.3.8.7). Catalysed by acyl-CoA dehydrogenase: ACETKC_06890.
Step 22: trans-Hex-2-enoyl-CoA <=> (S)-Hydroxyhexanoyl-CoA. (S)-Hydroxyhexanoyl-CoA <=> trans-Hex-2-enoyl-CoA + H2O (R04749, EC 4.2.1.17). Catalysed by 3-hydroxyacyl-CoA dehydrogenase / enoyl-CoA hydratase / 3-hydroxybutyryl-CoA epimerase: ACETKC_15730.
Step 23: (S)-Hydroxyhexanoyl-CoA <=> 3-Oxohexanoyl-CoA. (S)-Hydroxyhexanoyl-CoA + NAD+ <=> 3-Oxohexanoyl-CoA + NADH + H+ (R04748, EC 1.1.1.35). Catalysed by 3-hydroxyacyl-CoA dehydrogenase / enoyl-CoA hydratase / 3-hydroxybutyryl-CoA epimerase: ACETKC_15730.
Step 24: 3-Oxohexanoyl-CoA <=> Butanoyl-CoA + Acetyl-CoA. Reaction R01177.
Step 25: Butanoyl-CoA <=> Crotonoyl-CoA. Butanoyl-CoA + FAD <=> FADH2 + Crotonoyl-CoA (R01175, EC 1.3.8.7). Catalysed by acyl-CoA dehydrogenase: ACETKC_06890.
Step 26: Crotonoyl-CoA <=> (S)-3-Hydroxybutanoyl-CoA. (S)-3-Hydroxybutanoyl-CoA <=> Crotonoyl-CoA + H2O (R03026, EC 4.2.1.17). Catalysed by 3-hydroxyacyl-CoA dehydrogenase / enoyl-CoA hydratase / 3-hydroxybutyryl-CoA epimerase: ACETKC_15730.
Step 27: (S)-3-Hydroxybutanoyl-CoA <=> Acetoacetyl-CoA. (S)-3-Hydroxybutanoyl-CoA + NAD+ <=> Acetoacetyl-CoA + NADH + H+ (R01975, EC 1.1.1.35). Catalysed by 3-hydroxyacyl-CoA dehydrogenase / enoyl-CoA hydratase / 3-hydroxybutyryl-CoA epimerase: ACETKC_15730.
Step 28: Acetoacetyl-CoA <=> Acetyl-CoA. Reaction R00238.

[De novo purine biosynthesis, PRPP + glutamine => IMP (module M00048, complete in this genome)]
Step 1: 5-Phospho-alpha-D-ribose 1-diphosphate + L-Glutamine <=> 5-Phosphoribosylamine. 5-Phosphoribosylamine + Diphosphate + L-Glutamate <=> L-Glutamine + 5-Phospho-alpha-D-ribose 1-diphosphate + H2O (R01072, EC 2.4.2.14). Catalysed by amidophosphoribosyltransferase: purF (ACETKC_10480).
Step 2: 5-Phosphoribosylamine <=> 5'-Phosphoribosylglycinamide. ATP + 5-Phosphoribosylamine + Glycine <=> ADP + Orthophosphate + 5'-Phosphoribosylglycinamide (R04144, EC 6.3.4.13). Catalysed by phosphoribosylamine---glycine ligase: purD (ACETKC_05075).
Step 3: 5'-Phosphoribosylglycinamide <=> 5'-Phosphoribosyl-N-formylglycinamide. 10-Formyltetrahydrofolate + 5'-Phosphoribosylglycinamide <=> Tetrahydrofolate + 5'-Phosphoribosyl-N-formylglycinamide (R04325, EC 2.1.2.2). Catalysed by phosphoribosylglycinamide formyltransferase 1: purN (ACETKC_06105).
Step 4: 5'-Phosphoribosyl-N-formylglycinamide <=> 2-(Formamido)-N1-(5'-phosphoribosyl)acetamidine. ATP + 5'-Phosphoribosyl-N-formylglycinamide + L-Glutamine + H2O <=> ADP + Orthophosphate + 2-(Formamido)-N1-(5'-phosphoribosyl)acetamidine + L-Glutamate (R04463, EC 6.3.5.3). Catalysed by phosphoribosylformylglycinamidine synthase subunit PurS: purS (ACETKC_04220); phosphoribosylformylglycinamidine synthase subunit PurQ / glutaminase: purQ (ACETKC_04195); phosphoribosylformylglycinamidine synthase subunit PurL: purL (ACETKC_04135).
Step 5: 2-(Formamido)-N1-(5'-phosphoribosyl)acetamidine <=> Aminoimidazole ribotide. ATP + 2-(Formamido)-N1-(5'-phosphoribosyl)acetamidine <=> ADP + Orthophosphate + Aminoimidazole ribotide (R04208, EC 6.3.3.1). Catalysed by phosphoribosylformylglycinamidine cyclo-ligase: purM (ACETKC_06110).
Step 6: Aminoimidazole ribotide <=> 5-Carboxyamino-1-(5-phospho-D-ribosyl)imidazole. ATP + Aminoimidazole ribotide + HCO3- <=> ADP + Orthophosphate + 5-Carboxyamino-1-(5-phospho-D-ribosyl)imidazole (R07404, EC 6.3.4.18). Catalysed by 5-(carboxyamino)imidazole ribonucleotide synthase: ACETKC_10920.
Step 7: 5-Carboxyamino-1-(5-phospho-D-ribosyl)imidazole <=> 1-(5-Phospho-D-ribosyl)-5-amino-4-imidazolecarboxylate (R07405, EC 5.4.99.18). Catalysed by 5-(carboxyamino)imidazole ribonucleotide mutase: purE (ACETKC_10925).
Step 8: 1-(5-Phospho-D-ribosyl)-5-amino-4-imidazolecarboxylate <=> 1-(5'-Phosphoribosyl)-5-amino-4-(N-succinocarboxamide)-imidazole. ATP + 1-(5-Phospho-D-ribosyl)-5-amino-4-imidazolecarboxylate + L-Aspartate <=> ADP + Orthophosphate + 1-(5'-Phosphoribosyl)-5-amino-4-(N-succinocarboxamide)-imidazole (R04591, EC 6.3.2.6). Catalysed by phosphoribosylaminoimidazole-succinocarboxamide synthase: purC (ACETKC_04225).
Step 9: 1-(5'-Phosphoribosyl)-5-amino-4-(N-succinocarboxamide)-imidazole <=> 1-(5'-Phosphoribosyl)-5-amino-4-imidazolecarboxamide. 1-(5'-Phosphoribosyl)-5-amino-4-(N-succinocarboxamide)-imidazole <=> Fumarate + 1-(5'-Phosphoribosyl)-5-amino-4-imidazolecarboxamide (R04559, EC 4.3.2.2). Catalysed by adenylosuccinate lyase: purB (ACETKC_04255).
Step 10: 1-(5'-Phosphoribosyl)-5-amino-4-imidazolecarboxamide <=> 1-(5'-Phosphoribosyl)-5-formamido-4-imidazolecarboxamide. 10-Formyltetrahydrofolate + 1-(5'-Phosphoribosyl)-5-amino-4-imidazolecarboxamide <=> Tetrahydrofolate + 1-(5'-Phosphoribosyl)-5-formamido-4-imidazolecarboxamide (R04560, EC 2.1.2.3). Catalysed by phosphoribosylaminoimidazolecarboxamide formyltransferase / IMP cyclohydrolase: purH (ACETKC_16895).
Step 11: 1-(5'-Phosphoribosyl)-5-formamido-4-imidazolecarboxamide <=> IMP. IMP + H2O <=> 1-(5'-Phosphoribosyl)-5-formamido-4-imidazolecarboxamide (R01127, EC 3.5.4.10). Catalysed by phosphoribosylaminoimidazolecarboxamide formyltransferase / IMP cyclohydrolase: purH.

[Histidine biosynthesis, PRPP => histidine (module M00026, complete in this genome)]
Step 1: 5-Phospho-alpha-D-ribose 1-diphosphate <=> 1-(5-Phospho-D-ribosyl)-ATP. 1-(5-Phospho-D-ribosyl)-ATP + Diphosphate <=> ATP + 5-Phospho-alpha-D-ribose 1-diphosphate (R01071, EC 2.4.2.17). Catalysed by ATP phosphoribosyltransferase: hisG (ACETKC_14865).
Step 2: 1-(5-Phospho-D-ribosyl)-ATP <=> Phosphoribosyl-AMP. 1-(5-Phospho-D-ribosyl)-ATP + H2O <=> Phosphoribosyl-AMP + Diphosphate (R04035, EC 3.6.1.31). Catalysed by phosphoribosyl-AMP cyclohydrolase / phosphoribosyl-ATP pyrophosphohydrolase: hisIE (ACETKC_14895).
Step 3: Phosphoribosyl-AMP <=> 5-(5-Phospho-D-ribosylaminoformimino)-1-(5-phosphoribosyl)-imidazole-4-carboxamide. Phosphoribosyl-AMP + H2O <=> 5-(5-Phospho-D-ribosylaminoformimino)-1-(5-phosphoribosyl)-imidazole-4-carboxamide (R04037, EC 3.5.4.19). Catalysed by phosphoribosyl-AMP cyclohydrolase / phosphoribosyl-ATP pyrophosphohydrolase: hisIE.
Step 4: 5-(5-Phospho-D-ribosylaminoformimino)-1-(5-phosphoribosyl)-imidazole-4-carboxamide <=> N-(5'-Phospho-D-1'-ribulosylformimino)-5-amino-1-(5''-phospho-D-ribosyl)-4-imidazolecarboxamide (R04640, EC 5.3.1.16). Catalysed by phosphoribosylformimino-5-aminoimidazole carboxamide ribotide isomerase: hisA (ACETKC_14885).
Step 5: N-(5'-Phospho-D-1'-ribulosylformimino)-5-amino-1-(5''-phospho-D-ribosyl)-4-imidazolecarboxamide <=> D-erythro-1-(Imidazol-4-yl)glycerol 3-phosphate. N-(5'-Phospho-D-1'-ribulosylformimino)-5-amino-1-(5''-phospho-D-ribosyl)-4-imidazolecarboxamide + L-Glutamine <=> D-erythro-1-(Imidazol-4-yl)glycerol 3-phosphate + 1-(5'-Phosphoribosyl)-5-amino-4-imidazolecarboxamide + L-Glutamate (R04558, EC 4.3.2.10). Catalysed by imidazole glycerol-phosphate synthase subunit HisF: hisF (ACETKC_14890); imidazole glycerol-phosphate synthase subunit HisH: hisH (ACETKC_14880).
Step 6: D-erythro-1-(Imidazol-4-yl)glycerol 3-phosphate <=> 3-(Imidazol-4-yl)-2-oxopropyl phosphate. D-erythro-1-(Imidazol-4-yl)glycerol 3-phosphate <=> 3-(Imidazol-4-yl)-2-oxopropyl phosphate + H2O (R03457, EC 4.2.1.19). Catalysed by imidazoleglycerol-phosphate dehydratase / histidinol-phosphatase: hisB (ACETKC_14875).
Step 7: 3-(Imidazol-4-yl)-2-oxopropyl phosphate <=> L-Histidinol phosphate. L-Histidinol phosphate + 2-Oxoglutarate <=> 3-(Imidazol-4-yl)-2-oxopropyl phosphate + L-Glutamate (R03243, EC 2.6.1.9). Catalysed by histidinol-phosphate aminotransferase: hisC (ACETKC_02165).
Step 8: L-Histidinol phosphate <=> L-Histidinol. L-Histidinol phosphate + H2O <=> L-Histidinol + Orthophosphate (R03013, EC 3.1.3.15). Catalysed by imidazoleglycerol-phosphate dehydratase / histidinol-phosphatase: hisB.
Step 9: L-Histidinol <=> L-Histidinal. L-Histidinol + NAD+ <=> L-Histidinal + NADH + H+ (R03012, EC 1.1.1.23). Catalysed by histidinol dehydrogenase: hisD (ACETKC_14870).
Step 10: L-Histidinal <=> L-Histidine. L-Histidinal + H2O + NAD+ <=> L-Histidine + NADH + H+ (R01163, EC 1.1.1.23). Catalysed by histidinol dehydrogenase: hisD.

[Valine/isoleucine biosynthesis, pyruvate => valine / 2-oxobutanoate => isoleucine (module M00019, complete in this genome)]
Step 1: Pyruvate <=> (S)-2-Acetolactate. (S)-2-Acetolactate + CO2 <=> 2 Pyruvate (R00226, EC 2.2.1.6). Catalysed by acetolactate synthase I/II/III large subunit: ilvG (ACETKC_03365).
Step 2: (S)-2-Acetolactate <=> 3-Hydroxy-3-methyl-2-oxobutanoic acid (R05071, EC 1.1.1.86). Catalysed by ketol-acid reductoisomerase: ilvC (ACETKC_03360), ilvC (ACETKC_09215).
Step 3: 3-Hydroxy-3-methyl-2-oxobutanoic acid => (R)-2,3-Dihydroxy-3-methylbutanoate. (R)-2,3-Dihydroxy-3-methylbutanoate + NADP+ <=> 3-Hydroxy-3-methyl-2-oxobutanoic acid + NADPH + H+ (R04440, EC 1.1.1.86). Catalysed by ketol-acid reductoisomerase: ilvC.
  Alternative to steps 2-3: (S)-2-Acetolactate => (R)-2,3-Dihydroxy-3-methylbutanoate. (R)-2,3-Dihydroxy-3-methylbutanoate + NADP+ <=> (S)-2-Acetolactate + NADPH + H+ (R04439, EC 1.1.1.86). Catalysed by ketol-acid reductoisomerase: ilvC.
Step 4: (R)-2,3-Dihydroxy-3-methylbutanoate <=> 3-Methyl-2-oxobutanoic acid. (R)-2,3-Dihydroxy-3-methylbutanoate <=> 3-Methyl-2-oxobutanoic acid + H2O (R04441, EC 4.2.1.9). Catalysed by dihydroxy-acid dehydratase: ACETKC_03355.
Step 5: 3-Methyl-2-oxobutanoic acid <=> L-Valine. Reaction R01214.
Step 6: New starting compound: 2-Oxobutanoate <=> (S)-2-Aceto-2-hydroxybutanoate. Pyruvate + 2-Oxobutanoate <=> (S)-2-Aceto-2-hydroxybutanoate + CO2 (R08648, EC 2.2.1.6). Catalysed by acetolactate synthase I/II/III large subunit: ilvG.
Step 7: (S)-2-Aceto-2-hydroxybutanoate <=> (R)-3-Hydroxy-3-methyl-2-oxopentanoate (R05069, EC 1.1.1.86). Catalysed by ketol-acid reductoisomerase: ilvC.
Step 8: (R)-3-Hydroxy-3-methyl-2-oxopentanoate => (R)-2,3-Dihydroxy-3-methylpentanoate. (R)-2,3-Dihydroxy-3-methylpentanoate + NADP+ <=> (R)-3-Hydroxy-3-methyl-2-oxopentanoate + NADPH + H+ (R05068, EC 1.1.1.86). Catalysed by ketol-acid reductoisomerase: ilvC.
Step 9: (R)-2,3-Dihydroxy-3-methylpentanoate <=> (S)-3-Methyl-2-oxopentanoic acid. (R)-2,3-Dihydroxy-3-methylpentanoate <=> (S)-3-Methyl-2-oxopentanoic acid + H2O (R05070, EC 4.2.1.9). Catalysed by dihydroxy-acid dehydratase: ACETKC_03355.
Step 10: (S)-3-Methyl-2-oxopentanoic acid <=> L-Isoleucine. Reaction R02199.

[Lysine biosynthesis, succinyl-DAP pathway, aspartate => lysine (module M00016, complete in this genome)]
Step 1: L-Aspartate <=> 4-Phospho-L-aspartate. Reaction R00480.
Step 2: 4-Phospho-L-aspartate <=> L-Aspartate 4-semialdehyde. Reaction R02291.
Step 3: L-Aspartate 4-semialdehyde <=> (2S,4S)-4-Hydroxy-2,3,4,5-tetrahydrodipicolinate. L-Aspartate 4-semialdehyde + Pyruvate <=> (2S,4S)-4-Hydroxy-2,3,4,5-tetrahydrodipicolinate + H2O (R10147, EC 4.3.3.7). Catalysed by 4-hydroxy-tetrahydrodipicolinate synthase: dapA (ACETKC_09040).
Step 4: (2S,4S)-4-Hydroxy-2,3,4,5-tetrahydrodipicolinate <=> 2,3,4,5-Tetrahydrodipicolinate. 2,3,4,5-Tetrahydrodipicolinate + NAD+ + H2O <=> (2S,4S)-4-Hydroxy-2,3,4,5-tetrahydrodipicolinate + NADH + H+ (R04198, EC 1.17.1.8). Catalysed by 4-hydroxy-tetrahydrodipicolinate reductase: dapB (ACETKC_00435). Alternatively: 2,3,4,5-Tetrahydrodipicolinate + NADP+ + H2O <=> (2S,4S)-4-Hydroxy-2,3,4,5-tetrahydrodipicolinate + NADPH + H+ (R04199, EC 1.17.1.8). Catalysed by 4-hydroxy-tetrahydrodipicolinate reductase: dapB.
Step 5: 2,3,4,5-Tetrahydrodipicolinate <=> N-Succinyl-2-L-amino-6-oxoheptanedioate. Succinyl-CoA + 2,3,4,5-Tetrahydrodipicolinate + H2O <=> CoA + N-Succinyl-2-L-amino-6-oxoheptanedioate (R04365, EC 2.3.1.117). Catalysed by 2,3,4,5-tetrahydropyridine-2,6-dicarboxylate N-succinyltransferase: dapD (ACETKC_17540).
Step 6: N-Succinyl-2-L-amino-6-oxoheptanedioate <=> N-Succinyl-LL-2,6-diaminoheptanedioate. Reaction R04475.
Step 7: N-Succinyl-LL-2,6-diaminoheptanedioate <=> LL-2,6-Diaminoheptanedioate. N-Succinyl-LL-2,6-diaminoheptanedioate + H2O <=> Succinate + LL-2,6-Diaminoheptanedioate (R02734, EC 3.5.1.18). Catalysed by succinyl-diaminopimelate desuccinylase: dapE (ACETKC_01895).
Step 8: LL-2,6-Diaminoheptanedioate <=> meso-2,6-Diaminoheptanedioate (R02735, EC 5.1.1.7). Catalysed by diaminopimelate epimerase: dapF (ACETKC_16775).
Step 9: meso-2,6-Diaminoheptanedioate <=> L-Lysine. meso-2,6-Diaminoheptanedioate <=> L-Lysine + CO2 (R00451, EC 4.1.1.20). Catalysed by diaminopimelate decarboxylase: lysA (ACETKC_15680).

[UDP-MurNAc biosynthesis, Fru-6P => UDP-MurNAc (module M00995, complete in this genome)]
Step 1: D-Fructose 6-phosphate <=> D-Glucosamine 6-phosphate. L-Glutamine + D-Fructose 6-phosphate <=> L-Glutamate + D-Glucosamine 6-phosphate (R00768, EC 2.6.1.16). Catalysed by glutamine---fructose-6-phosphate transaminase (isomerizing): glmS (ACETKC_00160).
Step 2: D-Glucosamine 6-phosphate <=> alpha-D-Glucosamine 1-phosphate. alpha-D-Glucosamine 1-phosphate <=> D-Glucosamine 6-phosphate (R02060, EC 5.4.2.10). Catalysed by phosphoglucosamine mutase: glmM (ACETKC_00165).
Step 3: alpha-D-Glucosamine 1-phosphate <=> N-Acetyl-alpha-D-glucosamine 1-phosphate. Acetyl-CoA + alpha-D-Glucosamine 1-phosphate <=> CoA + N-Acetyl-alpha-D-glucosamine 1-phosphate (R05332, EC 2.3.1.157). Catalysed by bifunctional UDP-N-acetylglucosamine pyrophosphorylase / glucosamine-1-phosphate N-acetyltransferase: glmU (ACETKC_08355).
Step 4: N-Acetyl-alpha-D-glucosamine 1-phosphate <=> UDP-N-acetyl-alpha-D-glucosamine. UTP + N-Acetyl-alpha-D-glucosamine 1-phosphate <=> Diphosphate + UDP-N-acetyl-alpha-D-glucosamine (R00416, EC 2.7.7.23). Catalysed by bifunctional UDP-N-acetylglucosamine pyrophosphorylase / glucosamine-1-phosphate N-acetyltransferase: glmU.
Step 5: UDP-N-acetyl-alpha-D-glucosamine <=> UDP-N-acetyl-3-(1-carboxyvinyl)-D-glucosamine. Phosphoenolpyruvate + UDP-N-acetyl-alpha-D-glucosamine <=> UDP-N-acetyl-3-(1-carboxyvinyl)-D-glucosamine + Orthophosphate (R00660, EC 2.5.1.7). Catalysed by UDP-N-acetylglucosamine 1-carboxyvinyltransferase: murA (ACETKC_06625).
Step 6: UDP-N-acetyl-3-(1-carboxyvinyl)-D-glucosamine <=> UDP-N-acetylmuramate. UDP-N-acetylmuramate + NAD+ <=> UDP-N-acetyl-3-(1-carboxyvinyl)-D-glucosamine + NADH + H+ (R03191, EC 1.3.1.98). Catalysed by UDP-N-acetylmuramate dehydrogenase: murB (ACETKC_13405). Alternatively: UDP-N-acetylmuramate + NADP+ <=> UDP-N-acetyl-3-(1-carboxyvinyl)-D-glucosamine + NADPH + H+ (R03192, EC 1.3.1.98). Catalysed by UDP-N-acetylmuramate dehydrogenase: murB.

[PreQ1 biosynthesis, GTP => 7-Aminomethyl-7-deazaguanine (module M00988, complete in this genome)]
Step 1: GTP <=> Formamidopyrimidine nucleoside triphosphate. GTP + H2O <=> Formamidopyrimidine nucleoside triphosphate (R00428, EC 3.5.4.16). Catalysed by GTP cyclohydrolase IA: folE (ACETKC_01070), folE (ACETKC_05205).
Step 2: Formamidopyrimidine nucleoside triphosphate <=> 2,5-Diaminopyrimidine nucleoside triphosphate. Formamidopyrimidine nucleoside triphosphate + H2O <=> 2,5-Diaminopyrimidine nucleoside triphosphate + Formate (R05046, EC 3.5.4.16). Catalysed by GTP cyclohydrolase IA: folE.
Step 3: 2,5-Diaminopyrimidine nucleoside triphosphate <=> 2,5-Diamino-6-(5'-triphosphoryl-3',4'-trihydroxy-2'-oxopentyl)-amino-4-oxopyrimidine (R05048, EC 3.5.4.16). Catalysed by GTP cyclohydrolase IA: folE.
Step 4: 2,5-Diamino-6-(5'-triphosphoryl-3',4'-trihydroxy-2'-oxopentyl)-amino-4-oxopyrimidine <=> 7,8-Dihydroneopterin 3'-triphosphate. 7,8-Dihydroneopterin 3'-triphosphate + H2O <=> 2,5-Diamino-6-(5'-triphosphoryl-3',4'-trihydroxy-2'-oxopentyl)-amino-4-oxopyrimidine (R04639, EC 3.5.4.16). Catalysed by GTP cyclohydrolase IA: folE.
Step 5: 7,8-Dihydroneopterin 3'-triphosphate <=> 6-Carboxy-5,6,7,8-tetrahydropterin. Reaction R09959.
